Glutathione metabolism - Corynebacterium ulcerans 131002
KEGG pathway cuj00480
Organism: Corynebacterium ulcerans 131002 (Prokaryotes > Bacteria > Actinomycetota > Corynebacterium)
Derived from the reference map by orthology, which does not show that the pathway is active here.
Class: Metabolism > Metabolism of other amino acids

Reactions
- L-Glutamate => gamma-L-Glutamyl-L-cysteine. ATP + L-Glutamate + L-Cysteine <=> ADP + Orthophosphate + gamma-L-Glutamyl-L-cysteine (R00894, EC 6.3.2.2). Catalysed by glutamate---cysteine ligase / carboxylate-amine ligase: CUL131002_1932c.
- Glutathione => Glutathione disulfide. Hydrogen peroxide + 2 Glutathione <=> Glutathione disulfide + 2 H2O (R00274, EC 1.11.1.9). Catalysed by glutathione peroxidase: gpx (CUL131002_1839c).
- Cys-Gly => Glycine + L-Cysteine. Cys-Gly + H2O <=> L-Cysteine + Glycine (R00899, EC 3.4.11.1, 3.4.11.2). Catalysed by leucyl aminopeptidase: pepB (CUL131002_1546); aminopeptidase N: pepN (CUL131002_1707).
- R-S-Cysteinylglycine => S-Substituted L-cysteine + Glycine. R-S-Cysteinylglycine + H2O <=> S-Substituted L-cysteine + Glycine (R04951, EC 3.4.11.1, 3.4.11.2). Catalysed by leucyl aminopeptidase: pepB; aminopeptidase N: pepN.
- NADP+ => NADPH. Isocitrate + NADP+ <=> 2-Oxoglutarate + CO2 + NADPH + H+ (R00267, EC 1.1.1.42). Catalysed by isocitrate dehydrogenase: icd (CUL131002_0510c).
- NADP+ => NADPH. 6-Phospho-D-gluconate + NADP+ <=> D-Ribulose 5-phosphate + CO2 + NADPH + H+ (R01528, EC 1.1.1.44). Catalysed by 6-phosphogluconate dehydrogenase: gnd (CUL131002_1100c).
- NADP+ => NADPH. beta-D-Glucose 6-phosphate + NADP+ <=> D-Glucono-1,5-lactone 6-phosphate + NADPH + H+ (R02736, EC 1.1.1.363, 1.1.1.49). Catalysed by glucose-6-phosphate 1-dehydrogenase: zwf (CUL131002_1195).
